# Cardiolipin Biosynthesis CL(12:0/12:0/14:0/28:1(11Z)) (PW005897)

Organism: Saccharomyces cerevisiae S288C
Source: YMDB

## Reactions of these enzymes among the pathway's metabolites
1. PA(12:0/12:0) + Hydrogen Ion + Cytidine triphosphate => Pyrophosphate + CDP-DG(12:0/12:0); enzyme: Phosphatidate cytidylyltransferase (CDS1), Phosphatidate cytidylyltransferase, mitochondrial (TAM41)
2. CDP-DG(12:0/12:0) + Glycerol 3-phosphate => PGP(12:0/12:0) + Hydrogen Ion + Cytidine monophosphate; enzyme: CDP-diacylglycerol--glycerol-3-phosphate 3-phosphatidyltransferase (PGS1)
3. PGP(12:0/12:0) + Water => Phosphate + PG(12:0/12:0); enzyme: Phosphatidylglycerophosphatase GEP4, mitochondrial (GEP4)
4. PG(12:0/12:0) + CDP-DG(14:0/28:1(11Z)) => Cytidine monophosphate + hydron + CL(12:0/12:0/14:0/28:1(11Z)); enzyme: Cardiolipin synthase (CRD1)
5. CL(12:0/12:0/14:0/28:1(11Z)) => 1-MLCL(0:0/12:0/12:0/14:0); enzyme: Cld1p (N1P9W4)
6. 2-MLCL(12:0/12:0/14:0/0:0) => CL(12:0/12:0/14:0/28:1(11Z)); enzyme: Taz1p (N1NWI7)

## Proteins
Probable 1-acyl-sn-glycerol-3-phosphate acyltransferase (SLC1, YDL052C, P33333); Glycerol-3-phosphate O-acyltransferase 1 (GPT1, YBL011W, P32784); Glycerol-3-phosphate O-acyltransferase 2 (GPT2, YKR067W, P36148); Lysophospholipid acyltransferase (ALE1, YOR175C, Q08548); CDP-diacylglycerol--glycerol-3-phosphate 3-phosphatidyltransferase (PGS1, YCL004W, P25578); Phosphatidate cytidylyltransferase (CDS1, YBR029C, P38221); Cardiolipin synthase (CRD1, YDL142C, Q07560); Lipase 5 (TGL5, YOR081C, Q12043); Lipase 4 (TGL4, YKR089C, P36165); Phosphatidylglycerophosphatase GEP4, mitochondrial (GEP4, YHR100C, P38812); Taz1p (N1NWI7); Cld1p (N1P9W4); Mitochondrial distribution and morphology protein 35 (MDM35, YKL053C-A, O60200); Mitochondrial distribution and morphology protein 10 (MDM10, YAL010C, P18409); Maintenance of mitochondrial morphology protein 1 (MMM1, YLL006W, P41800); Mitochondrial distribution and morphology protein 34 (MDM34, YGL219C, P53083); Phosphatidate cytidylyltransferase, mitochondrial (TAM41, YGR046W, P53230); Protein UPS1, mitochondrial (UPS1, YLR193C, Q05776); Lysophosphatidic acid:oleoyl-CoA acyltransferase 1 (LOA1, YPR139C, Q06508); Mitochondrial distribution and morphology protein 12 (MDM12, YOL009C, Q92328)

## Metabolites
Coenzyme A; Glycerol 3-phosphate; Pyrophosphate; LPA(16:0/0:0); Cytidine triphosphate; Palmityl-CoA; Dihydroxyacetone phosphate; Cytidine monophosphate; NADPH; NADP; hexadec-2-enoyl-CoA; palmitoyl-CoA; hydron; water; phosphate; PA(16:0/16:1(9Z)); CL(12:0/12:0/14:0/28:1(11Z)); 1-MLCL(0:0/12:0/12:0/14:0); 2-MLCL(12:0/12:0/14:0/0:0); CDP-DG(12:0/12:0); CDP-DG(14:0/28:1(11Z)); PA(12:0/12:0); PG(12:0/12:0); Glycerone phosphate; PGP(12:0/12:0)